ecModel (SysBioChalmers/EnzymeConstrained_humanModels): N-glycan metabolism (part 2 of 2)
Organism: Homo sapiens
222 reactions and 69 genes.

112. (No1) (HMR_7286No1)
   (alpha-D-Glucosyl)3-(alpha-D-mannosyl)8-beta-D-mannosyl-diacetylchitobiosyl-L-asparagine (protein) [endoplasmic reticulum] + H2O [endoplasmic reticulum] + 1.9157e-07 prot_Q13724 [extracellular] => (alpha-D-Glucosyl)2-(alpha-D-mannosyl)8-beta-D-mannosyl-diacetylchitobiosyl-L-asparagine (protein) [endoplasmic reticulum] + glucose [endoplasmic reticulum]
   Genes: MOGS

113. (No1) (HMR_7287No1)
   (alpha-D-Glucosyl)2-(alpha-D-mannosyl)8-beta-D-mannosyl-diacetylchitobiosyl-L-asparagine (protein) [endoplasmic reticulum] + H2O [endoplasmic reticulum] + 5.0148e-05 prot_Q14697 [extracellular] => (alpha-D-Glucosyl)-(alpha-D-mannosyl)8-beta-D-mannosyl-diacetylchitobiosyl-L-asparagine (protein) [endoplasmic reticulum] + glucose [endoplasmic reticulum]
   Genes: GANAB

114. HMR_7288
   (alpha-D-Glucosyl)-(alpha-D-mannosyl)8-beta-D-mannosyl-diacetylchitobiosyl-L-asparagine (protein) + H2O => glucosyl-(alpha-D-mannosyl)7-beta-D-mannosyl-diacetylchitobiosyl-L-asparagine, isoform C (protein) + mannose  (endoplasmic reticulum)

115. (arm) (arm_HMR_7291)
   glucosyl-(alpha-D-mannosyl)7-beta-D-mannosyl-diacetylchitobiosyl-L-asparagine, isoform C (protein) + H2O => pmet_HMR_7291  (endoplasmic reticulum)
   Genes: MAN1A1 or MAN1C1 or MAN1B1 or MAN1A2

116. (No1) (HMR_7291No1)
   7.5075e-05 prot_P33908 [extracellular] + pmet_HMR_7291 [endoplasmic reticulum] => glucosyl-(alpha-D-mannosyl)6-beta-D-mannosyl-diacetylchitobiosyl-L-asparagine (protein) [endoplasmic reticulum] + mannose [endoplasmic reticulum]
   Genes: MAN1A1

117. (No2) (HMR_7291No2)
   7.5075e-05 prot_Q9NR34 [extracellular] + pmet_HMR_7291 [endoplasmic reticulum] => glucosyl-(alpha-D-mannosyl)6-beta-D-mannosyl-diacetylchitobiosyl-L-asparagine (protein) [endoplasmic reticulum] + mannose [endoplasmic reticulum]
   Genes: MAN1C1

118. (No3) (HMR_7291No3)
   7.5075e-05 prot_Q9UKM7 [extracellular] + pmet_HMR_7291 [endoplasmic reticulum] => glucosyl-(alpha-D-mannosyl)6-beta-D-mannosyl-diacetylchitobiosyl-L-asparagine (protein) [endoplasmic reticulum] + mannose [endoplasmic reticulum]
   Genes: MAN1B1

119. (No4) (HMR_7291No4)
   7.5075e-05 prot_O60476 [extracellular] + pmet_HMR_7291 [endoplasmic reticulum] => glucosyl-(alpha-D-mannosyl)6-beta-D-mannosyl-diacetylchitobiosyl-L-asparagine (protein) [endoplasmic reticulum] + mannose [endoplasmic reticulum]
   Genes: MAN1A2

120. HMR_7290
   (alpha-D-Glucosyl)-(alpha-D-mannosyl)8-beta-D-mannosyl-diacetylchitobiosyl-L-asparagine (protein) + H2O => (alpha-D-mannosyl)8-beta-D-mannosyl-diacetylchitobiosyl-L-asparagine (protein) + glucose  (endoplasmic reticulum)

121. (arm) (arm_HMR_7293)
   (alpha-D-mannosyl)8-beta-D-mannosyl-diacetylchitobiosyl-L-asparagine (protein) + H2O => pmet_HMR_7293  (endoplasmic reticulum)
   Genes: MAN1A1 or MAN1C1 or MAN1B1 or MAN1A2

122. (No1) (HMR_7293No1)
   7.5075e-05 prot_P33908 [extracellular] + pmet_HMR_7293 [endoplasmic reticulum] => (alpha-D-mannosyl)7-beta-D-mannosyl-diacetylchitobiosyl-L-asparagine, isoform B (protein) [endoplasmic reticulum] + mannose [endoplasmic reticulum]
   Genes: MAN1A1

123. (No2) (HMR_7293No2)
   7.5075e-05 prot_Q9NR34 [extracellular] + pmet_HMR_7293 [endoplasmic reticulum] => (alpha-D-mannosyl)7-beta-D-mannosyl-diacetylchitobiosyl-L-asparagine, isoform B (protein) [endoplasmic reticulum] + mannose [endoplasmic reticulum]
   Genes: MAN1C1

124. (No3) (HMR_7293No3)
   7.5075e-05 prot_Q9UKM7 [extracellular] + pmet_HMR_7293 [endoplasmic reticulum] => (alpha-D-mannosyl)7-beta-D-mannosyl-diacetylchitobiosyl-L-asparagine, isoform B (protein) [endoplasmic reticulum] + mannose [endoplasmic reticulum]
   Genes: MAN1B1

125. (No4) (HMR_7293No4)
   7.5075e-05 prot_O60476 [extracellular] + pmet_HMR_7293 [endoplasmic reticulum] => (alpha-D-mannosyl)7-beta-D-mannosyl-diacetylchitobiosyl-L-asparagine, isoform B (protein) [endoplasmic reticulum] + mannose [endoplasmic reticulum]
   Genes: MAN1A2

126. (arm) (arm_HMR_7289)
   (alpha-D-Glucosyl)-(alpha-D-mannosyl)8-beta-D-mannosyl-diacetylchitobiosyl-L-asparagine (protein) + H2O => pmet_HMR_7289  (endoplasmic reticulum)
   Genes: MAN1A1 or MAN1C1 or MAN1B1 or MAN1A2

127. (No1) (HMR_7289No1)
   pmet_HMR_7289 [endoplasmic reticulum] + 7.5075e-05 prot_P33908 [extracellular] => glucosyl-(alpha-D-mannosyl)7-beta-D-mannosyl-diacetylchitobiosyl-L-asparagine, isoform B (protein) [endoplasmic reticulum] + mannose [endoplasmic reticulum]
   Genes: MAN1A1

128. HMR_7292
   glucosyl-(alpha-D-mannosyl)7-beta-D-mannosyl-diacetylchitobiosyl-L-asparagine, isoform B (protein) + H2O => glucosyl-(alpha-D-mannosyl)6-beta-D-mannosyl-diacetylchitobiosyl-L-asparagine (protein) + mannose  (endoplasmic reticulum)

129. (No2) (HMR_7289No2)
   pmet_HMR_7289 [endoplasmic reticulum] + 7.5075e-05 prot_Q9NR34 [extracellular] => glucosyl-(alpha-D-mannosyl)7-beta-D-mannosyl-diacetylchitobiosyl-L-asparagine, isoform B (protein) [endoplasmic reticulum] + mannose [endoplasmic reticulum]
   Genes: MAN1C1

130. (No3) (HMR_7289No3)
   pmet_HMR_7289 [endoplasmic reticulum] + 7.5075e-05 prot_Q9UKM7 [extracellular] => glucosyl-(alpha-D-mannosyl)7-beta-D-mannosyl-diacetylchitobiosyl-L-asparagine, isoform B (protein) [endoplasmic reticulum] + mannose [endoplasmic reticulum]
   Genes: MAN1B1

131. (No4) (HMR_7289No4)
   pmet_HMR_7289 [endoplasmic reticulum] + 7.5075e-05 prot_O60476 [extracellular] => glucosyl-(alpha-D-mannosyl)7-beta-D-mannosyl-diacetylchitobiosyl-L-asparagine, isoform B (protein) [endoplasmic reticulum] + mannose [endoplasmic reticulum]
   Genes: MAN1A2

132. (No1) (HMR_8691No1)
   dolichyl-diphosphate [endoplasmic reticulum] + H2O [endoplasmic reticulum] + 1.1574e-06 prot_Q86YN1 [extracellular] => dolichyl-phosphate [endoplasmic reticulum] + H+ [endoplasmic reticulum] + Pi [endoplasmic reticulum]
   Genes: DOLPP1

133. (No2) (HMR_7285No2)
   pmet_HMR_7285 [endoplasmic reticulum] + 0.024172 prot_P04843 [extracellular] + 0.024172 prot_P04844 [extracellular] + 0.024172 prot_P39656 [extracellular] + 0.024172 prot_P61803 [extracellular] + 0.024172 prot_Q13454 [extracellular] + 0.024172 prot_Q8TCJ2 [extracellular] => (alpha-D-Glucosyl)3-(alpha-D-mannosyl)8-beta-D-mannosyl-diacetylchitobiosyl-L-asparagine (protein) [endoplasmic reticulum] + dolichyl-diphosphate [endoplasmic reticulum] + H+ [endoplasmic reticulum]
   Genes: TUSC3 and RPN2 and DAD1 and STT3B and RPN1 and DDOST

134. (No2) (HMR_7281No2)
   pmet_HMR_7281 [endoplasmic reticulum] + 5.0875e-08 prot_Q5I7T1 [extracellular] => (Glc)3 (GlcNAc)2 (Man)9 (PP-Dol)1 [endoplasmic reticulum] + dolichyl-phosphate [endoplasmic reticulum] + H+ [endoplasmic reticulum]
   Genes: ALG10B

135. (No3) (HMR_7281No3)
   5.0875e-08 prot_Q9BVK2 [extracellular] + pmet_HMR_7281 [endoplasmic reticulum] => (Glc)3 (GlcNAc)2 (Man)9 (PP-Dol)1 [endoplasmic reticulum] + dolichyl-phosphate [endoplasmic reticulum] + H+ [endoplasmic reticulum]
   Genes: ALG8

136. (arm) (arm_HMR_7275)
   dolichyl-phosphate-D-mannose + G10595 => pmet_HMR_7275  (endoplasmic reticulum)
   Genes: (DPM1 and DPM2 and DPM3) or ALG9

137. (No1) (HMR_7275No1)
   95.7854 prot_O60762 [extracellular] + 95.7854 prot_O94777 [extracellular] + 95.7854 prot_Q9P2X0 [extracellular] + pmet_HMR_7275 [endoplasmic reticulum] => dolichyl-phosphate [endoplasmic reticulum] + G10596 [endoplasmic reticulum] + H+ [endoplasmic reticulum]
   Genes: DPM1 and DPM2 and DPM3

138. (arm) (arm_HMR_7276)
   dolichyl-phosphate-D-mannose + G10596 => pmet_HMR_7276  (endoplasmic reticulum)
   Genes: ALG12 or ALG3

139. (No1) (HMR_7276No1)
   5.0875e-08 prot_Q9BV10 [extracellular] + pmet_HMR_7276 [endoplasmic reticulum] => dolichyl-phosphate [endoplasmic reticulum] + G10597 [endoplasmic reticulum] + H+ [endoplasmic reticulum]
   Genes: ALG12

140. (No1) (HMR_7277No1)
   dolichyl-phosphate-D-mannose [endoplasmic reticulum] + G10597 [endoplasmic reticulum] + 5.0875e-08 prot_Q9H6U8 [extracellular] => dolichyl-phosphate [endoplasmic reticulum] + G00007 [endoplasmic reticulum] + H+ [endoplasmic reticulum]
   Genes: ALG9

141. (No2) (HMR_7276No2)
   5.0875e-08 prot_Q92685 [extracellular] + pmet_HMR_7276 [endoplasmic reticulum] => dolichyl-phosphate [endoplasmic reticulum] + G10597 [endoplasmic reticulum] + H+ [endoplasmic reticulum]
   Genes: ALG3

142. (No2) (HMR_7275No2)
   pmet_HMR_7275 [endoplasmic reticulum] + 5.0875e-08 prot_Q9H6U8 [extracellular] => dolichyl-phosphate [endoplasmic reticulum] + G10596 [endoplasmic reticulum] + H+ [endoplasmic reticulum]
   Genes: ALG9

143. (arm) (arm_HMR_7308)
   (alpha-D-mannosyl)8-beta-D-mannosyl-diacetylchitobiosyl-L-asparagine (protein) + H2O => pmet_HMR_7308  (Golgi apparatus)
   Genes: MAN1A1 or MAN1C1 or MAN1B1 or MAN1A2

144. (No1) (HMR_7308No1)
   7.5075e-05 prot_P33908 [extracellular] + pmet_HMR_7308 [Golgi apparatus] => (alpha-D-mannosyl)7-beta-D-mannosyl-diacetylchitobiosyl-L-asparagine, isoform A (protein) [Golgi apparatus] + mannose [Golgi apparatus]
   Genes: MAN1A1

145. (No2) (HMR_7308No2)
   7.5075e-05 prot_Q9NR34 [extracellular] + pmet_HMR_7308 [Golgi apparatus] => (alpha-D-mannosyl)7-beta-D-mannosyl-diacetylchitobiosyl-L-asparagine, isoform A (protein) [Golgi apparatus] + mannose [Golgi apparatus]
   Genes: MAN1C1

146. (No3) (HMR_7308No3)
   7.5075e-05 prot_Q9UKM7 [extracellular] + pmet_HMR_7308 [Golgi apparatus] => (alpha-D-mannosyl)7-beta-D-mannosyl-diacetylchitobiosyl-L-asparagine, isoform A (protein) [Golgi apparatus] + mannose [Golgi apparatus]
   Genes: MAN1B1

147. (No4) (HMR_7308No4)
   7.5075e-05 prot_O60476 [extracellular] + pmet_HMR_7308 [Golgi apparatus] => (alpha-D-mannosyl)7-beta-D-mannosyl-diacetylchitobiosyl-L-asparagine, isoform A (protein) [Golgi apparatus] + mannose [Golgi apparatus]
   Genes: MAN1A2

148. (arm) (arm_HMR_7309)
   (alpha-D-mannosyl)8-beta-D-mannosyl-diacetylchitobiosyl-L-asparagine (protein) + H2O => pmet_HMR_7309  (Golgi apparatus)
   Genes: MAN1A1 or MAN1C1 or MAN1B1 or MAN1A2

149. (No1) (HMR_7309No1)
   7.5075e-05 prot_P33908 [extracellular] + pmet_HMR_7309 [Golgi apparatus] => (alpha-D-mannosyl)7-beta-D-mannosyl-diacetylchitobiosyl-L-asparagine, isoform C (protein) [Golgi apparatus] + mannose [Golgi apparatus]
   Genes: MAN1A1

150. (arm) (arm_HMR_7314)
   (alpha-D-mannosyl)7-beta-D-mannosyl-diacetylchitobiosyl-L-asparagine, isoform C (protein) + H2O => pmet_HMR_7314  (Golgi apparatus)
   Genes: MAN1A1 or MAN1C1 or MAN1B1 or MAN1A2

151. (No1) (HMR_7314No1)
   7.5075e-05 prot_P33908 [extracellular] + pmet_HMR_7314 [Golgi apparatus] => (alpha-D-mannosyl)6-beta-D-mannosyl-diacetylchitobiosyl-L-asparagine (protein) (C) [Golgi apparatus] + mannose [Golgi apparatus]
   Genes: MAN1A1

152. (No2) (HMR_7314No2)
   7.5075e-05 prot_Q9NR34 [extracellular] + pmet_HMR_7314 [Golgi apparatus] => (alpha-D-mannosyl)6-beta-D-mannosyl-diacetylchitobiosyl-L-asparagine (protein) (C) [Golgi apparatus] + mannose [Golgi apparatus]
   Genes: MAN1C1

153. (No3) (HMR_7314No3)
   7.5075e-05 prot_Q9UKM7 [extracellular] + pmet_HMR_7314 [Golgi apparatus] => (alpha-D-mannosyl)6-beta-D-mannosyl-diacetylchitobiosyl-L-asparagine (protein) (C) [Golgi apparatus] + mannose [Golgi apparatus]
   Genes: MAN1B1

154. (No4) (HMR_7314No4)
   7.5075e-05 prot_O60476 [extracellular] + pmet_HMR_7314 [Golgi apparatus] => (alpha-D-mannosyl)6-beta-D-mannosyl-diacetylchitobiosyl-L-asparagine (protein) (C) [Golgi apparatus] + mannose [Golgi apparatus]
   Genes: MAN1A2

155. (No2) (HMR_7309No2)
   7.5075e-05 prot_Q9NR34 [extracellular] + pmet_HMR_7309 [Golgi apparatus] => (alpha-D-mannosyl)7-beta-D-mannosyl-diacetylchitobiosyl-L-asparagine, isoform C (protein) [Golgi apparatus] + mannose [Golgi apparatus]
   Genes: MAN1C1

156. (No3) (HMR_7309No3)
   7.5075e-05 prot_Q9UKM7 [extracellular] + pmet_HMR_7309 [Golgi apparatus] => (alpha-D-mannosyl)7-beta-D-mannosyl-diacetylchitobiosyl-L-asparagine, isoform C (protein) [Golgi apparatus] + mannose [Golgi apparatus]
   Genes: MAN1B1

157. (No4) (HMR_7309No4)
   7.5075e-05 prot_O60476 [extracellular] + pmet_HMR_7309 [Golgi apparatus] => (alpha-D-mannosyl)7-beta-D-mannosyl-diacetylchitobiosyl-L-asparagine, isoform C (protein) [Golgi apparatus] + mannose [Golgi apparatus]
   Genes: MAN1A2

158. (arm) (arm_HMR_7311)
   (alpha-D-mannosyl)7-beta-D-mannosyl-diacetylchitobiosyl-L-asparagine, isoform B (protein) + H2O => pmet_HMR_7311  (Golgi apparatus)
   Genes: MAN1A1 or MAN1C1 or MAN1B1 or MAN1A2

159. (No1) (HMR_7311No1)
   7.5075e-05 prot_P33908 [extracellular] + pmet_HMR_7311 [Golgi apparatus] => (alpha-D-mannosyl)6-beta-D-mannosyl-diacetylchitobiosyl-L-asparagine (protein) (B1) [Golgi apparatus] + mannose [Golgi apparatus]
   Genes: MAN1A1

160. (arm) (arm_HMR_7316)
   (alpha-D-mannosyl)6-beta-D-mannosyl-diacetylchitobiosyl-L-asparagine (protein) (B1) + H2O => pmet_HMR_7316  (Golgi apparatus)
   Genes: MAN1A1 or MAN1C1 or MAN1B1 or MAN1A2

161. (No1) (HMR_7316No1)
   7.5075e-05 prot_P33908 [extracellular] + pmet_HMR_7316 [Golgi apparatus] => (alpha-D-mannosyl)5-beta-D-mannosyl-diacetylchitobiosyl-L-asparagine (protein) (B1) [Golgi apparatus] + mannose [Golgi apparatus]
   Genes: MAN1A1

162. (No2) (HMR_7316No2)
   7.5075e-05 prot_Q9NR34 [extracellular] + pmet_HMR_7316 [Golgi apparatus] => (alpha-D-mannosyl)5-beta-D-mannosyl-diacetylchitobiosyl-L-asparagine (protein) (B1) [Golgi apparatus] + mannose [Golgi apparatus]
   Genes: MAN1C1

163. (No3) (HMR_7316No3)
   7.5075e-05 prot_Q9UKM7 [extracellular] + pmet_HMR_7316 [Golgi apparatus] => (alpha-D-mannosyl)5-beta-D-mannosyl-diacetylchitobiosyl-L-asparagine (protein) (B1) [Golgi apparatus] + mannose [Golgi apparatus]
   Genes: MAN1B1

164. (No4) (HMR_7316No4)
   7.5075e-05 prot_O60476 [extracellular] + pmet_HMR_7316 [Golgi apparatus] => (alpha-D-mannosyl)5-beta-D-mannosyl-diacetylchitobiosyl-L-asparagine (protein) (B1) [Golgi apparatus] + mannose [Golgi apparatus]
   Genes: MAN1A2

165. (No2) (HMR_7311No2)
   7.5075e-05 prot_Q9NR34 [extracellular] + pmet_HMR_7311 [Golgi apparatus] => (alpha-D-mannosyl)6-beta-D-mannosyl-diacetylchitobiosyl-L-asparagine (protein) (B1) [Golgi apparatus] + mannose [Golgi apparatus]
   Genes: MAN1C1

166. (No3) (HMR_7311No3)
   7.5075e-05 prot_Q9UKM7 [extracellular] + pmet_HMR_7311 [Golgi apparatus] => (alpha-D-mannosyl)6-beta-D-mannosyl-diacetylchitobiosyl-L-asparagine (protein) (B1) [Golgi apparatus] + mannose [Golgi apparatus]
   Genes: MAN1B1

167. (No4) (HMR_7311No4)
   7.5075e-05 prot_O60476 [extracellular] + pmet_HMR_7311 [Golgi apparatus] => (alpha-D-mannosyl)6-beta-D-mannosyl-diacetylchitobiosyl-L-asparagine (protein) (B1) [Golgi apparatus] + mannose [Golgi apparatus]
   Genes: MAN1A2

168. (arm) (arm_HMR_7312)
   (alpha-D-mannosyl)7-beta-D-mannosyl-diacetylchitobiosyl-L-asparagine, isoform B (protein) + H2O => pmet_HMR_7312  (Golgi apparatus)
   Genes: MAN1A1 or MAN1C1 or MAN1B1 or MAN1A2

169. (No1) (HMR_7312No1)
   7.5075e-05 prot_P33908 [extracellular] + pmet_HMR_7312 [Golgi apparatus] => (alpha-D-mannosyl)6-beta-D-mannosyl-diacetylchitobiosyl-L-asparagine (protein) (B2) [Golgi apparatus] + mannose [Golgi apparatus]
   Genes: MAN1A1

170. (No2) (HMR_7312No2)
   7.5075e-05 prot_Q9NR34 [extracellular] + pmet_HMR_7312 [Golgi apparatus] => (alpha-D-mannosyl)6-beta-D-mannosyl-diacetylchitobiosyl-L-asparagine (protein) (B2) [Golgi apparatus] + mannose [Golgi apparatus]
   Genes: MAN1C1

171. (No3) (HMR_7312No3)
   7.5075e-05 prot_Q9UKM7 [extracellular] + pmet_HMR_7312 [Golgi apparatus] => (alpha-D-mannosyl)6-beta-D-mannosyl-diacetylchitobiosyl-L-asparagine (protein) (B2) [Golgi apparatus] + mannose [Golgi apparatus]
   Genes: MAN1B1

172. (No4) (HMR_7312No4)
   7.5075e-05 prot_O60476 [extracellular] + pmet_HMR_7312 [Golgi apparatus] => (alpha-D-mannosyl)6-beta-D-mannosyl-diacetylchitobiosyl-L-asparagine (protein) (B2) [Golgi apparatus] + mannose [Golgi apparatus]
   Genes: MAN1A2

173. (arm) (arm_HMR_7580)
   H2O + PA6 => pmet_HMR_7580  (extracellular)
   Genes: FUCA2 or FUCA1

174. (No1) (HMR_7580No1)
   pmet_HMR_7580 + 1.6244e-05 prot_Q9BTY2 => 6-deoxy-L-galactose + de-Fuc form of PA6  (extracellular)
   Genes: FUCA2

175. (No2) (HMR_7580No2)
   pmet_HMR_7580 + 1.6244e-05 prot_P04066 => 6-deoxy-L-galactose + de-Fuc form of PA6  (extracellular)
   Genes: FUCA1

176. (arm) (arm_HMR_7582)
   H2O + PA6 => pmet_HMR_7582  (lysosome)
   Genes: FUCA2 or FUCA1

177. (No1) (HMR_7582No1)
   1.6244e-05 prot_Q9BTY2 [extracellular] + pmet_HMR_7582 [lysosome] => 6-deoxy-L-galactose [lysosome] + de-Fuc form of PA6 [lysosome]
   Genes: FUCA2

178. (No1) (HMR_7574No1)
   de-Fuc form of PA6 [lysosome] + H2O [lysosome] + 1.0684e-06 prot_P20933 [extracellular] => [protein]-L-asparagine [lysosome] + de-Fuc form of PA6 (wo peptide linkage) [lysosome]
   Genes: AGA

179. (No1) (HMR_7575No1)
   de-Fuc form of PA6 (wo peptide linkage) [lysosome] + H2O [lysosome] + 0.00013175 prot_Q8NFI3 [extracellular] => de-Fuc, GlcNAc removed PA6 (wo peptide linkage) [lysosome] + N-acetylglucosamine [lysosome]
   Genes: ENGASE

180. (arm) (arm_HMR_7576)
   de-Fuc, GlcNAc removed PA6 (wo peptide linkage) + 2 H2O => pmet_HMR_7576  (lysosome)
   Genes: CTSA or NEU2 or NEU3 or GLB1 or NEU4 or NEU1

181. (No1) (HMR_7576No1)
   pmet_HMR_7576 [lysosome] + 1.5632e-07 prot_P10619 [extracellular] => l2n2m2mn [lysosome] + 2 N-acetylneuraminate [lysosome]
   Genes: CTSA

182. (No1) (HMR_7577No1)
   2 H2O [lysosome] + l2n2m2mn [lysosome] + 1.5632e-07 prot_P16278 [extracellular] + 1.5632e-07 prot_P10619 [extracellular] + 1.5632e-07 prot_Q99519 [extracellular] + 1.5632e-07 prot_P34059 [extracellular] => 2 galactose [lysosome] + n2m2mn [lysosome]
   Genes: CTSA and GALNS and GLB1 and NEU1

183. (arm) (arm_HMR_7578)
   2 H2O + n2m2mn => pmet_HMR_7578  (lysosome)
   Genes: HEXB or HEXD or HEXA

184. (No1) (HMR_7578No1)
   2.0032e-07 prot_P07686 [extracellular] + pmet_HMR_7578 [lysosome] => (alpha-D-mannosyl)2-beta-D-mannosyl-N-acetylglucosamine [lysosome] + 2 N-acetylglucosamine [lysosome]
   Genes: HEXB

185. (arm) (arm_HMR_7428)
   (alpha-D-mannosyl)2-beta-D-mannosyl-N-acetylglucosamine + 2 H2O => pmet_HMR_7428  (lysosome)
   Genes: MAN2B2 or MAN2B1 or MAN2C1

186. (No1) (HMR_7428No1)
   pmet_HMR_7428 [lysosome] + 1.294e-05 prot_Q9Y2E5 [extracellular] => beta-1,4-mannose-N-acetylglucosamine [lysosome] + 2 mannose [lysosome]
   Genes: MAN2B2

187. (No1) (HMR_7429No1)
   beta-1,4-mannose-N-acetylglucosamine [lysosome] + H2O [lysosome] + 5.9186e-06 prot_O00462 [extracellular] => mannose [lysosome] + N-acetylglucosamine [lysosome]
   Genes: MANBA

188. (No2) (HMR_7428No2)
   pmet_HMR_7428 [lysosome] + 1.294e-05 prot_O00754 [extracellular] => beta-1,4-mannose-N-acetylglucosamine [lysosome] + 2 mannose [lysosome]
   Genes: MAN2B1

189. (No3) (HMR_7428No3)
   pmet_HMR_7428 [lysosome] + 1.294e-05 prot_Q9NTJ4 [extracellular] => beta-1,4-mannose-N-acetylglucosamine [lysosome] + 2 mannose [lysosome]
   Genes: MAN2C1

190. (No2) (HMR_7578No2)
   2.0032e-07 prot_Q8WVB3 [extracellular] + pmet_HMR_7578 [lysosome] => (alpha-D-mannosyl)2-beta-D-mannosyl-N-acetylglucosamine [lysosome] + 2 N-acetylglucosamine [lysosome]
   Genes: HEXD

191. (No3) (HMR_7578No3)
   2.0032e-07 prot_P06865 [extracellular] + pmet_HMR_7578 [lysosome] => (alpha-D-mannosyl)2-beta-D-mannosyl-N-acetylglucosamine [lysosome] + 2 N-acetylglucosamine [lysosome]
   Genes: HEXA

192. (No2) (HMR_7576No2)
   pmet_HMR_7576 [lysosome] + 1.2077e-05 prot_Q9Y3R4 [extracellular] => l2n2m2mn [lysosome] + 2 N-acetylneuraminate [lysosome]
   Genes: NEU2

193. (No3) (HMR_7576No3)
   pmet_HMR_7576 [lysosome] + 1.2077e-05 prot_Q9UQ49 [extracellular] => l2n2m2mn [lysosome] + 2 N-acetylneuraminate [lysosome]
   Genes: NEU3

194. (No4) (HMR_7576No4)
   1.9069e-06 prot_P16278 [extracellular] + pmet_HMR_7576 [lysosome] => l2n2m2mn [lysosome] + 2 N-acetylneuraminate [lysosome]
   Genes: GLB1

195. (No5) (HMR_7576No5)
   pmet_HMR_7576 [lysosome] + 1.2077e-05 prot_Q8WWR8 [extracellular] => l2n2m2mn [lysosome] + 2 N-acetylneuraminate [lysosome]
   Genes: NEU4

196. (No6) (HMR_7576No6)
   pmet_HMR_7576 [lysosome] + 1.2077e-05 prot_Q99519 [extracellular] => l2n2m2mn [lysosome] + 2 N-acetylneuraminate [lysosome]
   Genes: NEU1

197. (No2) (HMR_7582No2)
   1.6244e-05 prot_P04066 [extracellular] + pmet_HMR_7582 [lysosome] => 6-deoxy-L-galactose [lysosome] + de-Fuc form of PA6 [lysosome]
   Genes: FUCA1

198. (No1) (HMR_7585No1)
   H2O [lysosome] + n2m2nmasn [lysosome] + 1.0684e-06 prot_P20933 [extracellular] => [protein]-L-asparagine [lysosome] + n2m2nm [lysosome]
   Genes: AGA

199. (No1) (HMR_7586No1)
   H2O [lysosome] + n2m2nm [lysosome] + 0.00013175 prot_Q8NFI3 [extracellular] => n2m2nmn [lysosome] + N-acetylglucosamine [lysosome]
   Genes: ENGASE

200. (arm) (arm_HMR_7587)
   3 H2O + n2m2nmn => pmet_HMR_7587  (lysosome)
   Genes: HEXB or HEXD or HEXA

201. (No1) (HMR_7587No1)
   2.0032e-07 prot_P07686 [extracellular] + pmet_HMR_7587 [lysosome] => (alpha-D-mannosyl)2-beta-D-mannosyl-N-acetylglucosamine [lysosome] + 3 N-acetylglucosamine [lysosome]
   Genes: HEXB

202. (No2) (HMR_7587No2)
   2.0032e-07 prot_Q8WVB3 [extracellular] + pmet_HMR_7587 [lysosome] => (alpha-D-mannosyl)2-beta-D-mannosyl-N-acetylglucosamine [lysosome] + 3 N-acetylglucosamine [lysosome]
   Genes: HEXD

203. (No3) (HMR_7587No3)
   2.0032e-07 prot_P06865 [extracellular] + pmet_HMR_7587 [lysosome] => (alpha-D-mannosyl)2-beta-D-mannosyl-N-acetylglucosamine [lysosome] + 3 N-acetylglucosamine [lysosome]
   Genes: HEXA

204. Alpha-Mannosidase (No1) (A_MANASENo1)
   2 H2O [cytosol] + (alpha-D-mannosyl)2-beta-D-mannosyl-N-acetylglucosamine [cytosol] + 1.294e-05 prot_Q9NTJ4 [extracellular] => 2 mannose [cytosol] + beta-1,4-mannose-N-acetylglucosamine [cytosol]
   Genes: MAN2C1

205. Endo-Beta-N-Acetylglucosaminidase (No1) (ENGASENo1)
   H2O [cytosol] + de-Fuc form of PA6 (wo peptide linkage) [cytosol] + 0.00013175 prot_Q8NFI3 [extracellular] => N-acetylglucosamine [cytosol] + de-Fuc, GlcNAc removed PA6 (wo peptide linkage) [cytosol]
   Genes: ENGASE

206. Sialidase (arm) (arm_SIAASE)
   2 H2O + de-Fuc, GlcNAc removed PA6 (wo peptide linkage) => pmet_SIAASE  (cytosol)
   Genes: NEU2 or NEU4

207. Sialidase (No1) (SIAASENo1)
   1.2077e-05 prot_Q9Y3R4 [extracellular] + pmet_SIAASE [cytosol] => 2 N-acetylneuraminate [cytosol] + l2n2m2mn [cytosol]
   Genes: NEU2

208. Sialidase (No2) (SIAASENo2)
   1.2077e-05 prot_Q8WWR8 [extracellular] + pmet_SIAASE [cytosol] => 2 N-acetylneuraminate [cytosol] + l2n2m2mn [cytosol]
   Genes: NEU4

209. Endo-Beta-N-Acetylglucosaminidase (No1) (ENGASE2No1)
   H2O [cytosol] + n2m2nm [cytosol] + 0.00013175 prot_Q8NFI3 [extracellular] => N-acetylglucosamine [cytosol] + n2m2nmn [cytosol]
   Genes: ENGASE

210. HMR 7255 (HMR_7255)
   dehydrodolichol-diphosphate => dolichyl-diphosphate  (cytosol) Closed in the default model.

211. (No1) (HMR_7256No1)
   dolichyl-diphosphate [cytosol] + H2O [cytosol] + 1.1574e-06 prot_Q86YN1 [extracellular] => dolichyl-phosphate [cytosol] + H+ [cytosol] + Pi [cytosol]
   Genes: DOLPP1

212. HMR_7258
   dehydrodolichol-diphosphate + H2O => dehydrodolichol-phosphate + H+ + Pi  (cytosol)

213. HMR_7259
   dehydrodolichol-phosphate + H2O => dehydrodolichol + Pi  (cytosol)

214. HMR_7260
   dehydrodolichol + H+ + NADPH => dolichol + NADP+  (cytosol)

215. Farnesyltranstransferase (Trans, Trans, Cis-Geranylgeranyl Diphosphate-Generating) (FT), EC 6.3.2.17
   farnesyl-PP + isopentenyl-pPP => PPi + trans,trans,cis-geranyl-geranyl-pp  (cytosol)

216. (arm) (arm_HMR_1532)
   PPi + trans,trans,cis-geranyl-geranyl-pp => pmet_HMR_1532  (cytosol)
   Genes: GGPS1 or FDPS

217. (No1) (HMR_1532No1)
   pmet_HMR_1532 [cytosol] + 2.8935e-08 prot_O95749 [extracellular] => dimethylallyl-PP [cytosol] + farnesyl-PP [cytosol]
   Genes: GGPS1

218. (reversible) (arm) (arm_HMR_1532_REV)
   dimethylallyl-PP + farnesyl-PP => pmet_HMR_1532_REV  (cytosol)
   Genes: GGPS1 or FDPS

219. (reversible) (No1) (HMR_1532_REVNo1)
   2.8935e-08 prot_O95749 [extracellular] + pmet_HMR_1532_REV [cytosol] => PPi [cytosol] + trans,trans,cis-geranyl-geranyl-pp [cytosol]
   Genes: GGPS1

220. (No1) (HMR_7254No1)
   16 isopentenyl-pPP [cytosol] + trans,trans,cis-geranyl-geranyl-pp [cytosol] + 2.8935e-08 prot_Q86SQ9 [extracellular] => dehydrodolichol-diphosphate [cytosol] + 16 PPi [cytosol]
   Genes: DHDDS

221. (reversible) (No2) (HMR_1532_REVNo2)
   0.00024428 prot_P14324 [extracellular] + pmet_HMR_1532_REV [cytosol] => PPi [cytosol] + trans,trans,cis-geranyl-geranyl-pp [cytosol]
   Genes: FDPS

222. (No2) (HMR_1532No2)
   pmet_HMR_1532 [cytosol] + 0.00024428 prot_P14324 [extracellular] => dimethylallyl-PP [cytosol] + farnesyl-PP [cytosol]
   Genes: FDPS